Inorganic Ion Transport and Metabolism in Alteromonas stellipolaris
Subsystem of KBase model GCF_001562115.1, a genome-scale metabolic model of Alteromonas stellipolaris. It holds 5 reactions and 6 genes.
The model file names no subsystems; reactions are grouped by the subsystem or pathway that their identifiers have in BiGG, VMH, KEGG or MetaCyc, so a group may be only a fragment of its pathway.

- H2O [cytosol] + ATP [cytosol] + Cd2+ [cytosol] => ADP [cytosol] + Phosphate [cytosol] + H+ [cytosol] + Cd2+ [extracellular space]. Cadmium-translocating P-type ATPase (EC 3.6.3.3, 3.6.3.46, 3.A.3.-.-), encoded by AVL57_RS20330.
- H2O [cytosol] + ATP [cytosol] + Phosphate [extracellular space] <=> ADP [cytosol] + 2 Phosphate [cytosol] + H+ [cytosol]. phosphate-transporting ATPase (EC 3.6.3.27, 3.A.1.7.-, 7.3.2.1), encoded by AVL57_RS03555 and AVL57_RS04080 and AVL57_RS04085 and AVL57_RS04090.
- H2O [cytosol] + ATP [cytosol] + Sulfate [extracellular space] => ADP [cytosol] + Phosphate [cytosol] + Sulfate [cytosol] + H+ [cytosol]. sulfate-transporting ATPase (EC 3.6.3.25), encoded by AVL57_RS10510.
- H2O [cytosol] + ATP [cytosol] + fe3 [extracellular space] => ADP [cytosol] + Phosphate [cytosol] + H+ [cytosol] + fe3 [cytosol]. ATP phosphohydrolase (ferric-ion-transporting) (EC 3.6.3.30, 7.2.2.e), no gene assigned.
- H2O [cytosol] + ATP [cytosol] + Hg2+ [cytosol] => ADP [cytosol] + Phosphate [cytosol] + H+ [cytosol] + Hg2+ [extracellular space]. Mercury (Hg+2) ABC transporter, encoded by AVL57_RS20330.

Genes: AVL57_RS20330, AVL57_RS03555, AVL57_RS04080, AVL57_RS04085, AVL57_RS04090, AVL57_RS10510